# 2-Oxocarboxylic acid metabolism - Bacillus carboniphilus
KEGG pathway bcao01210
Organism: Bacillus carboniphilus (Prokaryotes > Bacteria > Bacilli > Bacillus)
Projected from a reference pathway through KEGG orthologs, so not all of it need apply to this organism.
Class: Pathway map

Citrate cycle, first carbon oxidation, oxaloacetate => 2-oxoglutarate (module M00010, complete in this genome):
1. Oxaloacetate + Acetyl-CoA => Citrate. Citrate + CoA <=> Acetyl-CoA + H2O + Oxaloacetate (R00351, EC 2.3.3.5). Catalysed by 2-methylcitrate synthase: citZ (LC087_08840).
2. Citrate => Isocitrate. Citrate <=> cis-Aconitate + H2O (R01325, EC 4.2.1.3). Catalysed by aconitate hydratase A / 2-methylisocitrate dehydratase: acnA (LC087_04530). Then: Isocitrate <=> cis-Aconitate + H2O (R01900, EC 4.2.1.3). Catalysed by aconitate hydratase A / 2-methylisocitrate dehydratase: acnA. Alternatively: Citrate <=> Isocitrate (R01324, EC 4.2.1.3). Catalysed by aconitate hydratase A / 2-methylisocitrate dehydratase: acnA.
3. Isocitrate => 2-Oxoglutarate. Isocitrate + NADP+ <=> Oxalosuccinate + NADPH + H+ (R01899, EC 1.1.1.42). Catalysed by isocitrate dehydrogenase: icd (LC087_08835). Then: Oxalosuccinate <=> 2-Oxoglutarate + CO2 (R00268, EC 1.1.1.42). Catalysed by isocitrate dehydrogenase: icd. Alternatively: Isocitrate + NADP+ <=> 2-Oxoglutarate + CO2 + NADPH + H+ (R00267, EC 1.1.1.42). Catalysed by isocitrate dehydrogenase: icd.

Ornithine biosynthesis, glutamate => ornithine (module M00028, complete in this genome):
1. L-Glutamate => N-Acetyl-L-glutamate. Acetyl-CoA + L-Glutamate <=> CoA + N-Acetyl-L-glutamate (R00259, EC 2.3.1.1). Catalysed by glutamate N-acetyltransferase / amino-acid N-acetyltransferase: argJ (LC087_01485).
2. N-Acetyl-L-glutamate => N-Acetyl-L-glutamate 5-phosphate. ATP + N-Acetyl-L-glutamate <=> ADP + N-Acetyl-L-glutamate 5-phosphate (R02649, EC 2.7.2.8). Catalysed by acetylglutamate kinase: argB (LC087_01490).
3. N-Acetyl-L-glutamate 5-phosphate => N-Acetyl-L-glutamate 5-semialdehyde. N-Acetyl-L-glutamate 5-semialdehyde + Orthophosphate + NADP+ <=> N-Acetyl-L-glutamate 5-phosphate + NADPH + H+ (R03443, EC 1.2.1.38). Catalysed by N-acetyl-gamma-glutamyl-phosphate reductase: argC (LC087_01480).
4. N-Acetyl-L-glutamate 5-semialdehyde => N-Acetylornithine. N-Acetylornithine + 2-Oxoglutarate <=> N-Acetyl-L-glutamate 5-semialdehyde + L-Glutamate (R02283, EC 2.6.1.11). Catalysed by acetylornithine/N-succinyldiaminopimelate aminotransferase: LC087_01495.
5. N-Acetylornithine => L-Ornithine. N-Acetylornithine + H2O <=> Acetate + L-Ornithine (R00669, EC 3.5.1.16). Catalysed by acetylornithine deacetylase: LC087_03790. Alternatively: N-Acetylornithine + L-Glutamate <=> L-Ornithine + N-Acetyl-L-glutamate (R02282, EC 2.3.1.35). Catalysed by glutamate N-acetyltransferase / amino-acid N-acetyltransferase: argJ.

Valine/isoleucine biosynthesis, pyruvate => valine / 2-oxobutanoate => isoleucine (module M00019, partly present):
1. Pyruvate => (S)-2-Acetolactate. (S)-2-Acetolactate + CO2 <=> 2 Pyruvate (R00226, EC 2.2.1.6). Catalysed by acetolactate synthase I/III small subunit: ilvN (LC087_08500).
2. (S)-2-Acetolactate <=> 3-Hydroxy-3-methyl-2-oxobutanoic acid (R05071, EC 1.1.1.86). Catalysed by ketol-acid reductoisomerase: ilvC (LC087_08495).
3. 3-Hydroxy-3-methyl-2-oxobutanoic acid => (R)-2,3-Dihydroxy-3-methylbutanoate. (R)-2,3-Dihydroxy-3-methylbutanoate + NADP+ <=> 3-Hydroxy-3-methyl-2-oxobutanoic acid + NADPH + H+ (R04440, EC 1.1.1.86). Catalysed by ketol-acid reductoisomerase: ilvC.
- Alternative to steps 2-3: (S)-2-Acetolactate => (R)-2,3-Dihydroxy-3-methylbutanoate. (R)-2,3-Dihydroxy-3-methylbutanoate + NADP+ <=> (S)-2-Acetolactate + NADPH + H+ (R04439, EC 1.1.1.86). Catalysed by ketol-acid reductoisomerase: ilvC.
4. (R)-2,3-Dihydroxy-3-methylbutanoate => 3-Methyl-2-oxobutanoic acid. (R)-2,3-Dihydroxy-3-methylbutanoate <=> 3-Methyl-2-oxobutanoic acid + H2O (R04441, EC 4.2.1.9). Catalysed by dihydroxy-acid dehydratase: ilvD (LC087_05920).
5. 3-Methyl-2-oxobutanoic acid <=> L-Valine. L-Valine + 2-Oxoglutarate <=> 3-Methyl-2-oxobutanoic acid + L-Glutamate (R01214, EC 2.6.1.42). Catalysed by branched-chain amino acid aminotransferase: ilvE (LC087_08510).
6. New starting compound: 2-Oxobutanoate => (S)-2-Aceto-2-hydroxybutanoate. Pyruvate + 2-Oxobutanoate <=> (S)-2-Aceto-2-hydroxybutanoate + CO2 (R08648, EC 2.2.1.6). Catalysed by acetolactate synthase I/III small subunit: ilvN.
7. (S)-2-Aceto-2-hydroxybutanoate <=> (R)-3-Hydroxy-3-methyl-2-oxopentanoate (R05069, EC 1.1.1.86). Catalysed by ketol-acid reductoisomerase: ilvC.
8. (R)-3-Hydroxy-3-methyl-2-oxopentanoate => (R)-2,3-Dihydroxy-3-methylpentanoate. (R)-2,3-Dihydroxy-3-methylpentanoate + NADP+ <=> (R)-3-Hydroxy-3-methyl-2-oxopentanoate + NADPH + H+ (R05068, EC 1.1.1.86). Catalysed by ketol-acid reductoisomerase: ilvC.
9. (R)-2,3-Dihydroxy-3-methylpentanoate => (S)-3-Methyl-2-oxopentanoic acid. (R)-2,3-Dihydroxy-3-methylpentanoate <=> (S)-3-Methyl-2-oxopentanoic acid + H2O (R05070, EC 4.2.1.9). Catalysed by dihydroxy-acid dehydratase: ilvD.
10. (S)-3-Methyl-2-oxopentanoic acid <=> L-Isoleucine. L-Isoleucine + 2-Oxoglutarate <=> (S)-3-Methyl-2-oxopentanoic acid + L-Glutamate (R02199, EC 2.6.1.42). Catalysed by branched-chain amino acid aminotransferase: ilvE.

Further reactions:
- (R)-2-Methylmalate => 2-Methylmaleate. (R)-2-Methylmalate <=> 2-Methylmaleate + H2O (R03896, EC 4.2.1.35). Catalysed by 3-isopropylmalate/(R)-2-methylmalate dehydratase small subunit: leuD (LC087_08475).
- 2-Methylmaleate => D-erythro-3-Methylmalate. 2-Methylmaleate + H2O <=> D-erythro-3-Methylmalate (R03898, EC 4.2.1.35). Catalysed by 3-isopropylmalate/(R)-2-methylmalate dehydratase small subunit: leuD.
- D-erythro-3-Methylmalate => 2-Oxobutanoate. 2-Oxobutanoate + CO2 + NADH + H+ <=> D-erythro-3-Methylmalate + NAD+ (R00994, EC 1.1.1.85). Catalysed by 3-isopropylmalate dehydrogenase: leuB (LC087_08485).
- alpha-Isopropylmalate => 2-Isopropylmaleate. alpha-Isopropylmalate <=> 2-Isopropylmaleate + H2O (R03968, EC 4.2.1.33). Catalysed by 3-isopropylmalate/(R)-2-methylmalate dehydratase small subunit: leuD.
- 2-Isopropylmaleate => (2R,3S)-3-Isopropylmalate. (2R,3S)-3-Isopropylmalate <=> 2-Isopropylmaleate + H2O (R04001, EC 4.2.1.33). Catalysed by 3-isopropylmalate/(R)-2-methylmalate dehydratase small subunit: leuD.
- (2R,3S)-3-Isopropylmalate => (2S)-2-Isopropyl-3-oxosuccinate. (2R,3S)-3-Isopropylmalate + NAD+ <=> (2S)-2-Isopropyl-3-oxosuccinate + NADH + H+ (R04426, EC 1.1.1.85). Catalysed by 3-isopropylmalate dehydrogenase: leuB.
- L-Aspartate => 4-Phospho-L-aspartate. ATP + L-Aspartate <=> ADP + 4-Phospho-L-aspartate (R00480, EC 2.7.2.4). Catalysed by aspartate kinase: dapG (LC087_04835), LC087_08595.
- 4-Phospho-L-aspartate => L-Aspartate 4-semialdehyde. L-Aspartate 4-semialdehyde + Orthophosphate + NADP+ <=> 4-Phospho-L-aspartate + NADPH + H+ (R02291, EC 1.2.1.11). Catalysed by aspartate-semialdehyde dehydrogenase: LC087_04840.
- 2-Oxoglutarate => Succinyl-CoA. 2 Reduced ferredoxin + Succinyl-CoA + CO2 + 2 H+ <=> 2 Oxidized ferredoxin + 2-Oxoglutarate + CoA (R01197, EC 1.2.7.11, 1.2.7.3). Catalysed by 2-oxoglutarate/2-oxoacid ferredoxin oxidoreductase subunit alpha: LC087_04715; 2-oxoglutarate/2-oxoacid ferredoxin oxidoreductase subunit beta: LC087_04710.
- 2-Oxoglutarate => Succinyl-CoA. 2-Oxoglutarate + CoA + NAD+ <=> Succinyl-CoA + CO2 + NADH + H+ (R08549, EC 1.2.1.105). Catalysed by dihydrolipoyl dehydrogenase: lpdA (LC087_03630), lpdA (LC087_07045); 2-oxoglutarate dehydrogenase E2 component (dihydrolipoamide succinyltransferase): odhB (LC087_03965).
- 2-Oxoadipate => Glutaryl-CoA. 2-Oxoadipate + CoA + NAD+ <=> Glutaryl-CoA + CO2 + NADH + H+ (R01933, EC 1.2.1.-). Catalysed by dihydrolipoyl dehydrogenase: lpdA; 2-oxoglutarate dehydrogenase E2 component (dihydrolipoamide succinyltransferase): odhB.
- Pyruvate => Acetyl-CoA. Pyruvate + CoA + NAD+ <=> Acetyl-CoA + CO2 + NADH + H+ (R00209, EC 1.2.1.104). Catalysed by pyruvate dehydrogenase E1 component subunit beta: LC087_03620; dihydrolipoyl dehydrogenase: lpdA; pyruvate dehydrogenase E2 component (dihydrolipoyllysine-residue acetyltransferase): LC087_03625.
- Pyruvate => Acetyl-CoA. 2 Reduced ferredoxin + Acetyl-CoA + CO2 + 2 H+ <=> 2 Oxidized ferredoxin + Pyruvate + CoA (R01196, EC 1.2.7.11). Catalysed by 2-oxoglutarate/2-oxoacid ferredoxin oxidoreductase subunit alpha: LC087_04715; 2-oxoglutarate/2-oxoacid ferredoxin oxidoreductase subunit beta: LC087_04710.
- 3-Methyl-2-oxobutanoic acid => 2-Methylpropanoyl-CoA. 3-Methyl-2-oxobutanoic acid + CoA + NAD+ <=> 2-Methylpropanoyl-CoA + CO2 + NADH + H+ (R01210, EC 1.2.1.25). Catalysed by 2-oxoisovalerate dehydrogenase E1 component subunit alpha: LC087_07040; 2-oxoisovalerate dehydrogenase E1 component subunit beta: LC087_07035; dihydrolipoyl dehydrogenase: lpdA; 2-oxoisovalerate dehydrogenase E2 component (dihydrolipoyl transacylase): LC087_07030.
- 2-Oxobutanoate <=> (S)-2-Aminobutanoate. (S)-2-Aminobutanoate + 2-Oxoglutarate <=> 2-Oxobutanoate + L-Glutamate (R10991, EC 2.6.1.42). Catalysed by branched-chain amino acid aminotransferase: ilvE.
- (S)-3-Methyl-2-oxopentanoic acid => (S)-2-Methylbutanoyl-CoA. (S)-3-Methyl-2-oxopentanoic acid + CoA + NAD+ <=> (S)-2-Methylbutanoyl-CoA + CO2 + NADH + H+ (R03171, EC 1.2.1.25). Catalysed by 2-oxoisovalerate dehydrogenase E1 component subunit alpha: LC087_07040; 2-oxoisovalerate dehydrogenase E1 component subunit beta: LC087_07035; dihydrolipoyl dehydrogenase: lpdA; 2-oxoisovalerate dehydrogenase E2 component (dihydrolipoyl transacylase): LC087_07030.
- alpha-Isopropylmalate => (2R,3S)-3-Isopropylmalate. (2R,3S)-3-Isopropylmalate <=> alpha-Isopropylmalate (R10170, EC 4.2.1.33). Catalysed by 3-isopropylmalate/(R)-2-methylmalate dehydratase small subunit: leuD.
- (2R,3S)-3-Isopropylmalate => 4-Methyl-2-oxopentanoate. (2R,3S)-3-Isopropylmalate + NAD+ <=> 4-Methyl-2-oxopentanoate + CO2 + NADH + H+ (R10052, EC 1.1.1.85). Catalysed by 3-isopropylmalate dehydrogenase: leuB.
- 4-Methyl-2-oxopentanoate <=> L-Leucine. L-Leucine + 2-Oxoglutarate <=> 4-Methyl-2-oxopentanoate + L-Glutamate (R01090, EC 2.6.1.42). Catalysed by branched-chain amino acid aminotransferase: ilvE.
- 4-Methyl-2-oxopentanoate => 3-Methylbutanoyl-CoA. 4-Methyl-2-oxopentanoate + CoA + NAD+ <=> 3-Methylbutanoyl-CoA + CO2 + NADH + H+ (R01651, EC 1.2.1.25). Catalysed by 2-oxoisovalerate dehydrogenase E1 component subunit alpha: LC087_07040; 2-oxoisovalerate dehydrogenase E1 component subunit beta: LC087_07035; dihydrolipoyl dehydrogenase: lpdA; 2-oxoisovalerate dehydrogenase E2 component (dihydrolipoyl transacylase): LC087_07030.
- Links 2-Oxo-5-methylthiopentanoic acid and Homomethionine. 2-Oxo-5-methylthiopentanoic acid + L-Amino acid <=> Homomethionine + 2-Oxo acid (R08622, EC 2.6.1.-). Catalysed by branched-chain amino acid aminotransferase: ilvE.
- Links 2-Oxo-6-methylthiohexanoic acid and Dihomomethionine. 2-Oxo-6-methylthiohexanoic acid + L-Amino acid <=> Dihomomethionine + 2-Oxo acid (R08626, EC 2.6.1.-). Catalysed by branched-chain amino acid aminotransferase: ilvE.

Modules complete in this genome:
- Ornithine biosynthesis, glutamate => ornithine (M00028)
- Citrate cycle, first carbon oxidation, oxaloacetate => 2-oxoglutarate (M00010)
- Citrate cycle, second carbon oxidation, 2-oxoglutarate => oxaloacetate (M00011)
